Organism: Homo sapiens
Category: Metabolic

## Description
A triglyceride (TG, triacylglycerol, TAG, or triacylglyceride) is an ester derived from glycerol and three fatty acids. Triglycerides are the main constituents of body fat in humans and other animals, as well as vegetable fat. They are also present in the blood to enable the bidirectional transference of adipose fat and blood glucose from the liver, and are a major component of human skin oils. (Wikipedia) De novo biosynthesis of triglycerides is also known as the phosphatidic acid pathway, and it is mainly associated with the liver and adipose tissue. All membrane-localized enzymes are coloured dark green in the image. First, dihydroxyacetone phosphate (or glycerone phosphate) from glycolysis is used by the cytosolic enzyme glycerol-3-phosphate dehydrogenase [NAD(+)] to synthesize sn-glycerol 3-phosphate. Second, the mitochondrial outer membrane enzyme glycerol-3-phosphate acyltransferase esterifies an acyl-group to the sn-1 position of sn-glycerol 3-phosphate to form 1-acyl-sn-glycerol 3-phosphate (lysophosphatidic acid or LPA). The next three steps are localized to the endoplasmic reticulum membrane. The enzyme 1-acyl-sn-glycerol-3-phosphate acyltransferase converts LPA into phosphatidic acid (1,2-diacyl-sn-glycerol 3-phosphate) by esterifying an acyl-group to the sn-2 position of the glycerol backbone. Next, magnesium-dependent phosphatidate phosphatase catalyzes the conversion of phosphatidic acid into diacylglycerol. Last, the enzyme diacylglycerol O-acyltransferase synthesizes triacylglycerol from diacylglycerol and a fatty acyl-CoA.

## Steps
1. NADH + Dihydroxyacetone phosphate + Hydrogen Ion => NAD + Glycerol 3-phosphate; catalyst: Glycerol-3-phosphate dehydrogenase [NAD(+)], cytoplasmic (GPD1)
2. Meadoyl-CoA + Glycerol 3-phosphate => Coenzyme A + LPA(20:3(5Z,8Z,11Z)/0:0); catalyst: Glycerol-3-phosphate acyltransferase 1, mitochondrial (GPAM)
3. Osbondoyl-CoA + LPA(20:3(5Z,8Z,11Z)/0:0) => Coenzyme A + PA(20:3(5Z,8Z,11Z)/22:5(4Z,7Z,10Z,13Z,16Z)); catalyst: 1-acyl-sn-glycerol-3-phosphate acyltransferase alpha (AGPAT1)
4. Water + PA(20:3(5Z,8Z,11Z)/22:5(4Z,7Z,10Z,13Z,16Z)) => DG(20:3(5Z,8Z,11Z)/22:5(4Z,7Z,10Z,13Z,16Z)/0:0) + Phosphate; catalyst: Phosphatidate phosphatase LPIN1 (LPIN1)
5. alpha-Linolenoyl-CoA + DG(20:3(5Z,8Z,11Z)/22:5(4Z,7Z,10Z,13Z,16Z)/0:0) => Coenzyme A + TG(20:3(5Z,8Z,11Z)/22:5(4Z,7Z,10Z,13Z,16Z)/18:3(9Z,12Z,15Z)); catalyst: Diacylglycerol O-acyltransferase 1 (DGAT1)

## Linked pathways
Glycolysis via Dihydroxyacetone phosphate

## Proteins
Glycerol-3-phosphate acyltransferase 1, mitochondrial (GPAM, Q9HCL2); Glycerol-3-phosphate dehydrogenase [NAD(+)], cytoplasmic (GPD1, P21695); 1-acyl-sn-glycerol-3-phosphate acyltransferase alpha (AGPAT1, Q99943); Diacylglycerol O-acyltransferase 1 (DGAT1, O75907); Phosphatidate phosphatase LPIN1 (LPIN1, Q14693)

## Metabolites
Coenzyme A; DG(20:3(5Z,8Z,11Z)/22:5(4Z,7Z,10Z,13Z,16Z)/0:0); Dihydroxyacetone phosphate; Glycerol 3-phosphate; Hydrogen Ion; LPA(20:3(5Z,8Z,11Z)/0:0); Meadoyl-CoA; NAD; NADH; Osbondoyl-CoA; PA(20:3(5Z,8Z,11Z)/22:5(4Z,7Z,10Z,13Z,16Z)); Phosphate; TG(20:3(5Z,8Z,11Z)/22:5(4Z,7Z,10Z,13Z,16Z)/18:3(9Z,12Z,15Z)); Water; alpha-Linolenoyl-CoA

## References
PMID 18238778, PMID 21873652, PMID 16214399, PMID 8944226, PMID 24549054, PMID 7772607, PMID 14702039, PMID 17974005

Pathway: De Novo Triacylglycerol Biosynthesis TG(20:3(5Z,8Z,11Z)/22:5(4Z,7Z,10Z,13Z,16Z)/18:3(9Z,12Z,15Z)) (SMP0023303, PW024178)